Sphingolipid metabolism - Sphingobium sp. JS3065
KEGG pathway spjs00600
Organism: Sphingobium sp. JS3065 (Prokaryotes > Bacteria > Alphaproteobacteria > Sphingobium)
Projected from a reference pathway through KEGG orthologs, so not all of it need apply to this organism.
Only part of this genome's gene assignments is listed here.
Class: Metabolism > Lipid metabolism

Reactions:
  Palmitoyl-CoA => 3-Dehydrosphinganine. Palmitoyl-CoA + L-Serine <=> 3-Dehydrosphinganine + CoA + CO2 (R01281, EC 2.3.1.50). Catalysed by serine palmitoyltransferase: NUH86_10305.
  3-Dehydrosphinganine => Oxidized ceramide. 3-Dehydrosphinganine + Acyl-CoA <=> Oxidized ceramide + CoA (R13552, EC 2.3.1.-). Catalysed by bacterial ceramide synthase: NUH86_00545.
